Selenocompound metabolism in Cutibacterium acnes C1
Subsystem of 1234380.3 (emmamglass/PATHGENN), a genome-scale metabolic model of Cutibacterium acnes C1. It holds 6 reactions and 14 genes.
The model file names no subsystems; reactions are grouped by the subsystem or pathway that their identifiers have in BiGG, VMH, KEGG or MetaCyc, so a group may be only a fragment of its pathway.
Gene identifiers with a prefix, such as fpe:Ferpe_0257, appear to be sequence matches in KEGG and can belong to other species.

- Selenocystathionine + H2O ⇌ Selenohomocysteine + NH3 + Pyruvate in the cytosol. Selenocystathionine L-homocysteine-lyase (deaminating) (EC 4.4.1.8), encoded by fpe:Ferpe_0257 or tez:BKM78_06195.
- 5-Methyltetrahydropteroyltri-L-glutamate + Selenohomocysteine ⇌ Tetrahydropteroyltri-L-glutamate + Selenomethionine in the cytosol. 5-methyltetrahydropteroyltri-L-glutamate:L-selenohomocysteine Se-methyltransferase (EC 2.1.1.13, 2.1.1.14), encoded by daa:AKL17_2636.
- Selenate + ATP ⇌ PPi + Adenylylselenate in the cytosol. ATP:selenate adenylyltransferase (EC 2.7.7.4), encoded by brk:CWS35_01960 or nio:NITINOP_1277 or rop:ROP_09870 or aol:S58_11700 or dvn:HQ394_03370.
- Selenite + 3 NADPH + 4 H+ ⇌ 3 H2O + 3 NADP + Selenide in the cytosol. Hydrogen selenide:NADP+ oxidoreductase (EC 1.8.1.-, 1.8.1.9), encoded by sync:CB0101_05815 or tfa:BW733_11380 or pac:PPA2309 or mjl:Mjls_5689 or tac:Ta0984.
- Selenide + H2O + ATP ⇌ Selenophosphate + Phosphate + AMP + H+ in the cytosol. Selenide,Water Dikinase (EC 2.7.9.3), encoded by mbs:MRBBS_2005.
- Methylselenic acid + 2 NADPH + 3 H+ ⇌ Methaneselenol + 2 H2O + 2 NADP in the cytosol. methaneselenol:NADP+ oxidoreductase (EC 1.8.1.9), encoded by sync:CB0101_05815 or tfa:BW733_11380 or pac:PPA2309 or mjl:Mjls_5689 or tac:Ta0984.